Path2Models BMID000000141024: Phosphonate and phosphinate metabolism
Organism: Streptococcus pneumoniae (strain Taiwan19F-14)
1 reaction and 1 gene.
The model assigns no subsystems; reactions are grouped by the KEGG pathway of their KEGG reaction, so a group may be only a fragment of its pathway. Arrows are two-way because the pipeline did not curate directions.

reaction | equation | compartment | EC | gene rule | PMID
MNXR6705_i: Phosphonoacetate phosphonohydrolase | H2O + hydrogen phosphonatoacetate(2-) <=> H(+) + acetate + phosphate | intracellular | 3.11.1.2 | SPT_1542 | -